KBase model GCF_000019685.1: Folate biosynthesis
Organism: Borrelia duttonii Ly
5 reactions.
The model file names no subsystems; reactions are grouped by the subsystem or pathway that their identifiers have in BiGG, VMH, KEGG or MetaCyc, so a group may be only a fragment of its pathway.

1. Dihydroneopterin triphosphate pyrophosphatase (rxn03173_c0), EC 3.6.1.-, 3.6.1.67
   H2O + 7,8-Dihydroneopterin 3'-triphosphate => PPi + 2 H+ + Dihydroneopterin phosphate  (cytosol)

2. Dihydroneopterin monophosphate dephosphorylase (rxn03168_c0), EC 3.6.1.-
   H2O + Dihydroneopterin phosphate => Phosphate + Dihydroneopterin  (cytosol)

3. 2-amino-4-hydroxy-6-(D-erythro-1,2,3-trihydroxypropyl)-7,8-dihydropteridine glycolaldehyde-lyase (rxn02504_c0), EC 4.1.2.25
   Dihydroneopterin => Glycolaldehyde + 6-hydroxymethyl dihydropterin  (cytosol)

4. 2-amino-4-hydroxy-6-hydroxymethyl-7,8-dihydropteridine:4-aminobenzoate 2-amino-4-hydroxydihydropteridine-6-methenyltransferase (rxn02200_c0), EC 2.5.1.15
   ABEE + 6-hydroxymethyl dihydropterin => H2O + Dihydropteroate  (cytosol)

5. 7,8-dihydropteroate:L-glutamate ligase (ADP-forming) (rxn01603_c0), EC 6.3.2.12, 6.3.2.17
   ATP + L-Glutamate + Dihydropteroate => ADP + Phosphate + H+ + Dihydrofolate  (cytosol)